Sphingolipid metabolism - Porphyrobacter sp. HT-58-2
KEGG pathway phz00600
Organism: Porphyrobacter sp. HT-58-2 (Prokaryotes > Bacteria > Alphaproteobacteria > Porphyrobacter)
Genes are placed on KEGG's reference pathway by orthology. The organism may not use every step.
Class: Metabolism > Lipid metabolism

## Reactions
- Palmitoyl-CoA => 3-Dehydrosphinganine. Palmitoyl-CoA + L-Serine <=> 3-Dehydrosphinganine + CoA + CO2 (R01281, EC 2.3.1.50). Catalysed by serine palmitoyltransferase: CHX26_01375.
- 3-Dehydrosphinganine => Oxidized ceramide. 3-Dehydrosphinganine + Acyl-CoA <=> Oxidized ceramide + CoA (R13552, EC 2.3.1.-). Catalysed by bacterial ceramide synthase: CHX26_04890.
- Oxidized ceramide <=> Dihydroceramide (R13564, EC 1.-.-.-). Catalysed by ceramide reductase: CHX26_07125.
- Digalactosylceramide => Galactosylceramide. Digalactosylceramide + H2O <=> Galactosylceramide + D-Galactose (R04019, EC 3.2.1.22). Catalysed by alpha-galactosidase: CHX26_04755, CHX26_05085.
- alpha-D-Galactosyl-(1->4)-beta-D-galactosyl-(1->4)-beta-D-glucosyl-(1<->1)-ceramide => Lactosylceramide. alpha-D-Galactosyl-(1->4)-beta-D-galactosyl-(1->4)-beta-D-glucosyl-(1<->1)-ceramide + H2O <=> D-Galactose + Lactosylceramide (R03618, EC 3.2.1.22). Catalysed by alpha-galactosidase: CHX26_04755, CHX26_05085.
